Pyrimidine catabolism in Parabacteroides goldsteinii ERR2230163
Subsystem of AGORA2 Parabacteroides goldsteinii ERR2230163, a genome-scale metabolic model of Parabacteroides goldsteinii ERR2230163, version 2.01. It holds 5 reactions and 4 genes.
Reactions are grouped by the subsystem they have in other AGORA2 strains.

1. Cytidine Deaminase, EC 3.5.4.5
   Cytidine + H2O + H+ → Ammonium + Uridine  (cytoplasm)
   Genes: ERR2230163.contigs.RAST.CDS.2588
   Rhea 16072; KEGG R01878; MetaNetX MNXR97039

2. DCMP Deaminase, EC 3.5.4.12
   dCMP + H2O + H+ ⇌ dUMP + Ammonium  (cytoplasm)
   Genes: ERR2230163.contigs.RAST.CDS.2650
   Rhea 22927; KEGG R01663; MetaNetX MNXR97185

3. 5-Nucleotidase (dUMP), EC 3.1.3.5, 3.1.3.89
   dUMP + H2O → Deoxyuridine + phosphate  (cytoplasm)
   Genes: ERR2230163.contigs.RAST.CDS.1195
   Rhea 29358; KEGG R02102; MetaNetX MNXR102028

4. Deoxycytidine Deaminase, EC 3.5.4.5
   Deoxycytidine + H2O + H+ → Deoxyuridine + Ammonium  (cytoplasm)
   Genes: ERR2230163.contigs.RAST.CDS.2588
   Rhea 13436; KEGG R02485; MetaNetX MNXR97207

5. DUTP Diphosphatase, EC 3.6.1.-, 3.6.1.23, 3.6.1.9
   dUTP + H2O → dUMP + H+ + Diphosphate  (cytoplasm)
   Genes: ERR2230163.contigs.RAST.CDS.4865
   Rhea 10251; KEGG R02100; MetaNetX MNXR97822

Genes: ERR2230163.contigs.RAST.CDS.2588, ERR2230163.contigs.RAST.CDS.2650, ERR2230163.contigs.RAST.CDS.4865, ERR2230163.contigs.RAST.CDS.1195